Path2Models BMID000000140292: Indole alkaloid biosynthesis
Organism: Monodelphis domestica
1 reaction and 1 gene.
The model assigns no subsystems; reactions are grouped by the KEGG pathway of their KEGG reaction, so a group may be only a fragment of its pathway. Arrows are two-way because the pipeline did not curate directions.

- H(+) + L-tryptophan zwitterion <-> CO(2) + tryptaminium in the intracellular. L-Tryptophan decarboxy-lyase (EC 4.1.1.28), encoded by DDC.